Vitamin B6 metabolism in Shewanella oneidensis
Subsystem of Shewanella_oneidensis_MR-1_SEED_model (yw595/SEED), a genome-scale metabolic model of Shewanella oneidensis. It holds 6 reactions and 5 genes.
The model file names no subsystems; reactions are grouped by the subsystem or pathway that their identifiers have in BiGG, VMH, KEGG or MetaCyc, so a group may be only a fragment of its pathway.

1. D-erythrose 4-phosphate:NAD+ oxidoreductase, EC 1.2.1.72
   H2O + NAD + D-Erythrose4-phosphate <-> NADH + 2 H+ + 4-Phosphoerythronate  (cytosol)
   Genes: peg.845

2. 4-phospho-D-erythronate:NAD+ 2-oxidoreductase, EC 1.1.1.290
   NAD + 4-Phosphoerythronate <-> NADH + H+ + 2-Oxo-3-hydroxy-4-phosphobutanoate  (cytosol)
   Genes: peg.2764

3. O-Phospho-4-hydroxy-L-threonine:2-oxoglutarate aminotransferase, EC 2.6.1.52
   2-Oxoglutarate + 4-(Phosphonooxy)-threonine <-> L-Glutamate + 2-Oxo-3-hydroxy-4-phosphobutanoate  (cytosol)
   Genes: peg.2148

4. Pyridoxine 5-phosphate:oxygen oxidoreductase (deaminating), EC 1.4.3.5
   O2 + Pyridoxine phosphate <-> Pyridoxal phosphate + H2O2  (cytosol)
   Genes: peg.2591

5. Pyridoxamine-5'-phosphate:2-oxoglutarate aminotransferase, EC 2.6.1.54
   Pyridoxal phosphate + D-Alanine -> Pyruvate + Pyridoxamine phosphate  (cytosol)
   Genes: peg.3134

6. Pyridoxamine-5'-phosphate:oxygen oxidoreductase (deaminating), EC 1.4.3.5
   H2O + O2 + Pyridoxamine phosphate -> NH3 + Pyridoxal phosphate + H2O2  (cytosol)
   Genes: peg.2591

Genes: peg.3134, peg.845, peg.2148, peg.2591, peg.2764